One subsystem of AGORA2 Escherichia coli KTE45, a genome-scale metabolic model of Escherichia coli KTE45, version 2.01: 17 reactions and 38 genes.

reaction | equation | compartment | EC | gene rule | PMID
S Propane 1 2 diol dehydratase | (S)-propane-1,2-diol → H2O + Propanal | cytosol | 4.2.1.28 | (WGK_RS10075 or WP_001256910.1) or (WGK_RS10065 or WP_001090586.1) or (WP_000405058.1 or WGK_RS10070) | -
2-Hydroxybutyrate:NAD+ Oxidoreductase | 2-Hydroxybutyrate + NAD+ ⇌ 2-Oxobutanoate + H+ + NADH | cytosol | 1.1.1.27 | WGK_RS01925 | -
2-Oxobutanoate formate lyase | 2-Oxobutanoate + CoA → Formate + Propanoyl-CoA | cytosol | 2.3.1.54 | (WGK_RS04340 or WGK_RS16200 or WGK_RS00110) or WGK_RS04340 | -
2-Methylcitrate Synthase | H2O + Oxaloacetate + Propanoyl-CoA → 2-methylcitrate(3-) + CoA + H+ | cytosol | 2.3.3.5 | (WGK_RS18260 or WP_001285906.1) or WGK_RS21850 | -
2-methylcitrate dehydratase | 2-methylcitrate(3-) → (Z)-but-2-ene-1,2,3-tricarboxylate + H2O | cytosol | 4.2.1.79 | WGK_RS18255 or WP_001275894.1 | -
2-methylisocitrate dehydratase | (Z)-but-2-ene-1,2,3-tricarboxylate + H2O → (2S,3R)-3-hydroxybutane-1,2,3-tricarboxylate | cytosol | 4.2.1.99 | - | -
methylisocitrate lyase | (2S,3R)-3-hydroxybutane-1,2,3-tricarboxylate ⇌ Pyruvate + Succinate | cytosol | 4.1.3.30 | WP_000052182.1 or WGK_RS18265 | -
Malonyl CoA pyruvate carboxytransferase | Malonyl-CoA + Pyruvate ⇌ Acetyl-CoA + Oxaloacetate | cytosol | - | WP_000013039.1 or WGK_RS20570 | -
S 2 Methyl 3 oxopropanoyl CoA pyruvate carboxyltransferase | (S)-methylmalonyl-CoA(5-) + Pyruvate ⇌ Oxaloacetate + Propanoyl-CoA | cytosol | - | WGK_RS20570 or WP_000013039.1 | -
Propanoyl-CoA:acetyl-CoA C-acyltransferase | choloyl-CoA(4-) + Propanoyl-CoA ⇌ 3alpha,7alpha,12alpha-trihydroxy-24-oxo-5beta-cholestan-26-oyl-CoA(4-) + CoA | cytosol | - | WP_001350624.1 or WGK_RS18235 | -
Phosphate acetyltransferase | phosphate + Propanoyl-CoA → CoA + Propanoyl phosphate | cytosol | 2.3.1.8 | WGK_RS08620 or WP_000584519.1 or WP_000086709.1 | -
Propionate kinase | ADP + Propanoyl phosphate ⇌ ATP + Propionate | cytosol | 2.7.2.1 | (WGK_RS04335 or WP_000095707.1 or WGK_RS08625) or (WP_001298325.1 or WGK_RS04335) or (WP_001298325.1 or WGK_RS04335) | -
Acetate Coenzyme A Ligase (ADP-Forming) | ATP + CoA + Propionate → ADP + phosphate + Propanoyl-CoA | cytosol | 6.2.1.13 | (WGK_RS21495 or WP_000078206.1) and (WGK_RS18250 or WP_000010265.1) | -
Acetyl Coenzyme A Synthase (Propionate) | ATP + CoA + Propionate → AMP + Propanoyl-CoA + Diphosphate | cytosol | 6.2.1.17 | WP_000010265.1 or WGK_RS18250 | -
3-Hydroxypropionate Dehydrogenase | 3-hydroxypropionate + NAD+ ⇌ H+ + 3-oxopropanoate + NADH | cytosol | 1.1.1.59 | WGK_RS12380 | -
3-Oxopropanoate:NADP+ oxidoreductase (decarboxylating, CoA-acetylating) | CoA + 3-oxopropanoate + NADP+ ⇌ H+ + Malonyl-CoA + NADPH | cytosol | - | WGK_RS02815 or WP_000799949.1 or WP_001289157.1 | -
Acetoacetyl Coenzyme A:Acetate Coa-Transferase | Acetoacetate + ATP + CoA → Acetoacetyl-CoA + AMP + Diphosphate | cytosol | 6.2.1.16 | (WP_032149649.1 or WGK_RS11300) and unknown gene | -

Genes: WGK_RS10075, WP_001256910.1, WGK_RS10065, WP_001090586.1, WP_000405058.1, WGK_RS10070, WGK_RS01925, WGK_RS12380, WP_032149649.1, WGK_RS11300, WGK_RS21495, WP_000078206.1, WGK_RS18250, WP_000010265.1, WP_000013039.1, WGK_RS20570, WGK_RS18255, WP_001275894.1, WP_000052182.1, WGK_RS18265, WGK_RS18260, WP_001285906.1, WGK_RS21850, WGK_RS02815, WP_000799949.1, WP_001289157.1, WGK_RS04340, WGK_RS16200, WGK_RS00110, WGK_RS04335, WP_000095707.1, WGK_RS08625, WP_001298325.1, WP_001350624.1, WGK_RS18235, WGK_RS08620, WP_000584519.1, WP_000086709.1

Subsystem: Propanoate metabolism